149016.0 (lanl/friendlyNets): Glycerophospholipid metabolism
Organism: Streptococcus urinalis
6 reactions and 3 genes.
The model file names no subsystems; reactions are grouped by the subsystem or pathway that their identifiers have in BiGG, VMH, KEGG or MetaCyc, so a group may be only a fragment of its pathway.

1. sn-Glycero-3-phosphocholine glycerophosphohydrolase, EC 3.1.4.2, 3.1.4.46
   Glycerophosphocholine + H2O => Choline + H+ + Glycerol-3-phosphate  (cytosol)
   Genes: VEF32332.1

2. sn-Glycerol-3-phosphate:oxygen 2-oxidoreductase, EC 1.1.3.21
   O2 + Glycerol-3-phosphate => H2O2 + Glycerone-phosphate  (cytosol)
   Genes: VEF31346.1

3. sn-Glycerol-3-phosphate:NADP+ 2-oxidoreductase, EC 1.1.1.94
   NADP + Glycerol-3-phosphate <=> NADPH + H+ + Glycerone-phosphate  (cytosol)
   Genes: VEF31071.1

4. sn-Glycerol-3-phosphate:NAD+ 2-oxidoreductase, EC 1.1.1.8, 1.1.1.94
   NAD + Glycerol-3-phosphate <=> NADH + H+ + Glycerone-phosphate  (cytosol)
   Genes: VEF31071.1

5. CTP:sn-glycerol-3-phosphate cytidylyltransferase, EC 2.7.7.39
   CTP + Glycerol-3-phosphate => PPi + CDPglycerol  (cytosol)

6. sn-Glycero-3-phosphoethanolamine glycerophosphohydrolase, EC 3.1.4.2, 3.1.4.46
   Glycerophosphoethanolamine + H2O => Aminoethanol + H+ + Glycerol-3-phosphate  (cytosol)
   Genes: VEF32332.1